One subsystem of iMiceBrain_APOE_annotated_FINAL (BaloniLab/iMiceBrain), a genome-scale metabolic model of Mus musculus: 21 reactions and 28 genes.

1. NADP phosphatase, EC 3.1.3.-, 3.1.3.1, 3.1.3.2
   Water + Nicotinamide Adenine Dinucleotide Phosphate → Orthophosphate + Nicotinamide Adenine Dinucleotide  (cytoplasm)
   Genes: Acp3 or Acp5 or Acp4 or Acp1 or Pxylp1 or Acp6 or Acp7
   Rhea 28050, 28051; KEGG R00118; MetaNetX MNXR101798

2. ATP:nicotinamide-nucleotide adenylyltransferase, nucleus, EC 2.7.7.1, 2.7.7.18
   Proton + Adenosine Triphosphate + Nicotinate D-Ribonucleotide → Diphosphate + Deamino-Nad+  (nucleus)
   Genes: Nmnat1
   Rhea 22860, 22861; KEGG R03005; MetaNetX MNXR101978

3. NAD synthase  nh3   nuclear, EC 6.3.1.5, 6.3.5.1
   Adenosine Triphosphate + Ammonium + Deamino-Nad+ → Diphosphate + Proton + Nicotinamide Adenine Dinucleotide + Adenosine Monophosphate  (nucleus)
   Genes: Nadsyn1
   Rhea 21188, 21189; KEGG R00189; MetaNetX MNXR101897

4. Nicotinate-nucleotide diphosphorylase (carboxylating), EC 2.4.2.19
   2 Proton + 5-Phospho-Alpha-D-Ribose 1-Diphosphate + Quinolinic Acid → Diphosphate + Carbon Dioxide + Nicotinate D-Ribonucleotide  (cytoplasm)
   Genes: Qprt
   Rhea 12733, 12734; KEGG R03348; MetaNetX MNXR101980

5. 5'-nucleotidase, EC 3.1.3.-, 3.1.3.5
   Water + Nicotinate D-Ribonucleotide → Orthophosphate + Nicotinate D-Ribonucleoside  (cytoplasm)
   Genes: Nt5c2 or Nt5c or Nt5c1b or Nt5c1a or Nt5c3 or Nt5e
   Rhea 30935, 30936; KEGG R03346; MetaNetX MNXR102027

6. Nicotinate D-ribonucleotide synthase (ATP), EC 2.7.1.173
   Adenosine Triphosphate + Nicotinate D-Ribonucleoside → Proton + Adenosine Diphosphate + Nicotinate D-Ribonucleotide  (cytoplasm)
   Rhea 25568, 25569; KEGG R03347; MetaNetX MNXR101960

7. Nicotinate-nucleotide adenylyltransferase, EC 2.7.7.1, 2.7.7.18
   Proton + Adenosine Triphosphate + Nicotinate D-Ribonucleotide → Diphosphate + Deamino-Nad+  (cytoplasm)
   Genes: Nmnat3 or Nmnat2 or Nmnat1
   Rhea 22860, 22861; KEGG R03005; MetaNetX MNXR101978

8. NAD synthase (nh3), EC 6.3.1.5, 6.3.5.1
   Adenosine Triphosphate + Ammonium + Deamino-Nad+ → Proton + Diphosphate + Adenosine Monophosphate + Nicotinamide Adenine Dinucleotide  (cytoplasm)
   Genes: Nadsyn1
   Rhea 21188, 21189; KEGG R00189; MetaNetX MNXR101897

9. Deamino-NAD+ nucleotidohydrolase, EC 3.6.1.22, 3.6.1.9
   Water + Deamino-Nad+ ⇌ 2 Proton + Adenosine Monophosphate + Nicotinate D-Ribonucleotide  (cytoplasm)
   Genes: (Enpp3 and Nudt12) or (Enpp1 and Nudt12)
   KEGG R03004; MetaNetX MNXR97624

10. Nicotinamide-nucleotide amidase, EC 3.5.1.42
   Water + Nicotinamide Ribotide ⇌ Ammonium + Nicotinate D-Ribonucleotide  (cytoplasm)
   Rhea 12400, 12401; KEGG R02322; MetaNetX MNXR101969

11. NAPRTase (rev), EC 2.4.2.11
   Proton + 5-Phospho-Alpha-D-Ribose 1-Diphosphate + Nicotinate ⇌ Diphosphate + Nicotinate D-Ribonucleotide  (cytoplasm)
   Genes: Naprt or Qprt
   Rhea 13393, 13394; MetaNetX MNXR101910

12. Nicotinate-mononucleotide adenylyltransferase, EC 6.3.5.1
   Water + Adenosine Triphosphate + L-Glutamine + Deamino-Nad+ → Proton + Diphosphate + Adenosine Monophosphate + Nicotinamide Adenine Dinucleotide + L-Glutamate  (cytoplasm)
   Genes: Nadsyn1
   Rhea 24384, 24385; KEGG R00257; MetaNetX MNXR97678

13. Ribosylnicotinamide kinase, EC 2.7.1.22
   Adenosine Triphosphate + N-Ribosylnicotinamide → Proton + Adenosine Diphosphate + Nicotinamide Ribotide  (cytoplasm)
   Genes: Nmrk1
   Rhea 14017, 14018; KEGG R02324; MetaNetX MNXR104069

14. Nicotinamide-nucleotide adenylyltransferase, EC 2.7.7.1, 2.7.7.18
   Proton + Adenosine Triphosphate + Nicotinamide Ribotide ⇌ Diphosphate + Nicotinamide Adenine Dinucleotide  (cytoplasm)
   Genes: Nmnat3 or Nmnat2
   Rhea 21360, 21361; KEGG R00137; MetaNetX MNXR95841

15. NAD kinase, EC 2.7.1.23
   Adenosine Triphosphate + Nicotinamide Adenine Dinucleotide → Proton + Adenosine Diphosphate + Nicotinamide Adenine Dinucleotide Phosphate  (cytoplasm)
   Genes: Nadk
   Rhea 18629, 18630; KEGG R00104; MetaNetX MNXR101882

16. NAD diphosphatase, EC 3.6.1.22, 3.6.1.9
   Water + Nicotinamide Adenine Dinucleotide → 2 Proton + Adenosine Monophosphate + Nicotinamide Ribotide  (cytoplasm)
   Genes: Nudt12
   Rhea 11800, 11801; KEGG R00103; MetaNetX MNXR101861

17. Purine nucleoside phosphorylase, EC 2.4.2.1
   Orthophosphate + N-Ribosylnicotinamide ⇌ Proton + Alpha-D-Ribose 1-Phosphate + Nicotinamide  (cytoplasm)
   Genes: Pnp2 or Pnp
   KEGG R02294; MetaNetX MNXR103048

18. NMN synthetase, EC 2.4.2.12
   Proton + 5-Phospho-Alpha-D-Ribose 1-Diphosphate + Nicotinamide → Diphosphate + Nicotinamide Ribotide  (cytoplasm)
   Genes: Nampt
   Rhea 16149, 16150; KEGG R01271; MetaNetX MNXR101911

19. Nucleotide phosphatase, EC 2.4.2.1
   Proton + Alpha-D-Ribose 1-Phosphate + Nicotinate → Orthophosphate + Nicotinate D-Ribonucleoside  (cytoplasm)
   Genes: Pnp2 or Pnp
   KEGG R02295; MetaNetX MNXR102011

20. NAD(P) transhydrogenase, EC 1.6.1.2, 1.6.1.5
   Proton [cytoplasm] + Nicotinamide Adenine Dinucleotide - Reduced [mitochondrion] + Nicotinamide Adenine Dinucleotide Phosphate [mitochondrion] → Proton [mitochondrion] + Nicotinamide Adenine Dinucleotide [mitochondrion] + Nicotinamide Adenine Dinucleotide Phosphate - Reduced [mitochondrion]
   Genes: Nnt
   Rhea 47992, 47993; MetaNetX MNXR104804

21. NAD nucleosidase, EC 3.2.2.5, 3.2.2.6, 3.5.1.-
   Water + Nicotinamide Adenine Dinucleotide → Proton + Adenosine-5'-Diphosphate-Ribose + Nicotinamide  (cytoplasm)
   Rhea 16301, 16302; KEGG R00102; MetaNetX MNXR101888

Genes: Nt5c2, Nt5c, Nt5c1b, Nt5c1a, Nt5c3, Nt5e, Acp3, Acp5, Acp4, Acp1, Pxylp1, Acp6, Acp7, Nadsyn1, Nmnat1, Qprt, Nmrk1, Nmnat3, Nmnat2, Nadk, Pnp2, Pnp, Nampt, Enpp3, Nudt12, Enpp1, Naprt, Nnt

Subsystem: NAD metabolism